Propanoate metabolism in an organism or community that the file does not name
Subsystem of SRR9275548.asm1 (Gibbons-Lab/2021_microbiome_course_data), a genome-scale metabolic model of an organism or community that the file does not name. It holds 6 reactions and 6 genes.
The model file names no subsystems; reactions are grouped by the subsystem or pathway that their identifiers have in BiGG, VMH, KEGG or MetaCyc, so a group may be only a fragment of its pathway.

1. Acetyl-CoA synthase (propionate) (ACS2), EC 6.2.1.17
   ATP + Coenzyme A + Propionate (n-C3:0) => AMP + Propanoyl-CoA + Diphosphate  (cytosol)
   Genes: k141_84_16
   MetaNetX MNXR95222

2. PACPT_1
   Coenzyme A + Propionyladenylate <=> AMP + Propanoyl-CoA  (cytosol)
   Genes: k141_84_16

3. Propionyl-CoA carboxylase (PPCOAC), EC 6.4.1.3
   ATP + Bicarbonate + Propanoyl-CoA => ADP + H+ + (S)-Methylmalonyl-CoA + Phosphate  (cytosol)
   Genes: k141_147_13 or k141_193_31 or k141_566_1 or (k141_1480_2 and k141_193_31)
   Rhea 23720, 23721; KEGG R01859; MetaNetX MNXR103100

4. PPNDH2
   Flavin adenine dinucleotide oxidized + Propanoyl-CoA <=> Flavin adenine dinucleotide reduced + Propenoyl-CoA  (cytosol)
   Genes: k141_194_31

5. APAT_1
   ATP + Propionate (n-C3:0) <=> Propionyladenylate + Diphosphate  (cytosol)
   Genes: k141_84_16

6. (S)-Methylmalonate semialdehyde:NAD+ oxidoreductase (CoA-propanoylating) (MMTSAO), EC 1.2.1.27
   Coenzyme A + (S)-Methylmalonate semialdehyde + Nicotinamide adenine dinucleotide => CO2 + Nicotinamide adenine dinucleotide - reduced + Propanoyl-CoA  (cytosol)
   Genes: k141_194_31
   Rhea 31047, 31048; KEGG R00935; MetaNetX MNXR101666